Phenylalanine, tyrosine and tryptophan biosynthesis in Ketogulonicigenium vulgare (strain Y25)
Subsystem of Path2Models BMID000000141904, a genome-scale metabolic model of Ketogulonicigenium vulgare (strain Y25). It holds 34 reactions and 50 genes.
The model assigns no subsystems; reactions are grouped by the KEGG pathway of their KEGG reaction, so a group may be only a fragment of its pathway. Arrows are two-way because the pipeline did not curate directions.

reaction | equation | compartment | EC | gene rule | PMID
MNXR5139_i: L-serine hydro-lyase [adding 1-C-(indol-3-yl)glycerol 3-phosphate; L-tryptophan and glyceraldehyde-3-phosphate-forming] | H2O + D-glyceraldehyde 3-phosphate + L-tryptophan zwitterion <-> L-serine + (1S,2R)-1-C-(indol-3-yl)glycerol 3-phosphate(2-) | intracellular | 4.2.1.20 | EIO_0728 or EIO_0732 or MetaCyc_GHQW_728_MONOMER | -
MNXR5141_i: (1S,2R)-1-C-(indol-3-yl)glycerol 3-phosphate D-glyceraldehyde-3-phosphate-lyase | indole + D-glyceraldehyde 3-phosphate <-> (1S,2R)-1-C-(indol-3-yl)glycerol 3-phosphate(2-) | intracellular | 4.1.2.8, 4.2.1.20 | EIO_0732 or MetaCyc_GHQW_728_MONOMER or MetaCyc_GHQW_732_MONOMER | -
MNXR3091_i: 1-(2-Carboxyphenylamino)-1-deoxy-D-ribulose-5-phosphate carboxy-lyase(cyclizing) | H(+) + 1-(2-carboxylatophenylamino)-1-deoxy-D-ribulose 5-phosphate(3-) <-> CO(2) + H2O + (1S,2R)-1-C-(indol-3-yl)glycerol 3-phosphate(2-) | intracellular | 4.1.1.48 | EIO_1100 or MetaCyc_GHQW_1100_MONOMER | -
MNXR4404_i: prephenate hydro-lyase (decarboxylating; phenylpyruvate-forming) | H(+) + prephenate <-> CO(2) + H2O + keto-phenylpyruvate | intracellular | 1.3.1.12, 4.2.1.51, 4.2.1.91 | EIO_0897 or MetaCyc_GHQW_897_MONOMER | -
MNXR8552_i: L-arogenate hydro-lyase (decarboxylating; L-phenylalanine-forming) | H(+) + L-arogenate(1-) <-> CO(2) + H2O + L-phenylalanine | intracellular | 4.2.1.51, 4.2.1.91 | EIO_0897 | -
MNXR4402_i: Prephenate:NAD+ oxidoreductase(decarboxylating) | prephenate + NAD(+) <-> NADH(2-) + CO(2) + 3-(4-hydroxyphenyl)pyruvate | intracellular | 1.3.1.12, 1.3.1.43, 1.3.1.52 | EIO_0915 | -
MNXR32524_i: L-tyrosine:2-oxoglutarate aminotransferase | 2-oxoglutarate + L-tyrosine zwitterion <-> 3-(4-hydroxyphenyl)pyruvate + L-glutamate | intracellular | 2.6.1.1, 2.6.1.5, 2.6.1.57, 2.6.1.9 | EIO_1187 or EIO_1890 or EIO_0914 or EIO_2209 or EIO_0503 | -
MNXR4403_i: Prephenate:NADP+ oxidoreductase(decarboxylating) | CO(2) + 3-(4-hydroxyphenyl)pyruvate + NADPH <-> NADP(+) + prephenate | intracellular | 1.3.1.13, 1.3.1.43 | EIO_0915 | -
MNXR55917_i: Shikimate:NADP+ 3-oxidoreductase | H(+) + NADPH + 3-Dehydroshikimate <-> NADP(+) + shikimate | intracellular | 1.1.1.25, 1.1.1.282 | EIO_0027 or EIO_2756 or MetaCyc_GHQW_2755_MONOMER or MetaCyc_GHQW_27_MONOMER | -
MNXR8606_i: L-arogenate:NADP+ oxidoreductase | CO(2) + NADPH + L-tyrosine zwitterion <-> NADP(+) + L-arogenate(1-) | intracellular | 1.3.1.43, 1.3.1.78, 1.3.1.79 | EIO_0915 | -
MNXR8691_i: L-arogenate:2-oxoglutarate aminotransferase | oxaloacetate + L-arogenate(1-) <-> L-aspartate(1-) + prephenate | intracellular | 2.6.1.57, 2.6.1.78 | EIO_0503 | -
MNXR1159_i: Chorismate pyruvatemutase | chorismate(2-) <-> prephenate | intracellular | 5.4.99.5 | EIO_0086 or MetaCyc_GHQW_86_MONOMER | -
MNXR33976_i: L-arogenate:2-oxoglutarate aminotransferase | 2-oxoglutarate + L-arogenate(1-) <-> prephenate + L-glutamate | intracellular | 2.6.1.79 | EIO_0503 or MetaCyc_GHQW_1890_MONOMER | -
MNXR32168_i: L-Phenylalanine:2-oxoglutarate aminotransferase | 2-oxoglutarate + L-phenylalanine <-> keto-phenylpyruvate + L-glutamate | intracellular | 2.6.1.1, 2.6.1.24, 2.6.1.42, 2.6.1.5, 2.6.1.57, 2.6.1.58, 2.6.1.60, 2.6.1.7, 2.6.1.9 | EIO_0503 or EIO_0914 or EIO_2209 or EIO_1187 or EIO_1890 or MetaCyc_GHQW_1108_MONOMER or MetaCyc_GHQW_1187_MONOMER or MetaCyc_GHQW_1890_MONOMER or MetaCyc_GHQW_503_MONOMER or MetaCyc_GHQW_1794_MONOMER | -
MNXR32743_i: Chorismate pyruvate-lyase (amino-accepting) | H(+) + anthranilate + pyruvate + L-glutamate <-> chorismate(2-) + L-glutamine zwitterion | intracellular | 4.1.3.27 | EIO_1103 or EIO_1106 or MetaCyc_GHQW_1106_MONOMER | -
MNXR1160_i: 5-O-(1-Carboxyvinyl)-3-phosphoshikimate phosphate-lyase (chorismate-forming) | chorismate(2-) + phosphate <-> 5-O-(1-carboxylatovinyl)-3-phosphonatoshikimate | intracellular | 4.2.3.5 | EIO_2835 or MetaCyc_GHQW_2834_MONOMER | -
MNXR4464_i: Phosphoenolpyruvate:3-phosphoshikimate 5-O-(1-carboxyvinyl)-transferase | 3-phosphoshikimate + phosphoenolpyruvate <-> 5-O-(1-carboxylatovinyl)-3-phosphonatoshikimate + phosphate | intracellular | 2.5.1.19 | EIO_0544 or MetaCyc_GHQW_544_MONOMER | -
MNXR729_i: chorismate pyruvate-lyase (amino-accepting; anthranilate-forming) | H(+) + anthranilate + H2O + pyruvate <-> NH4(+) + chorismate(2-) | intracellular | 4.1.3.27 | EIO_1103 or EIO_1106 | -
MNXR7121_i: L-phenylalanine:NAD+ oxidoreductase (deaminating) | H2O + NAD(+) + L-phenylalanine <-> H(+) + NADH(2-) + NH4(+) + keto-phenylpyruvate | intracellular | 1.4.1.20, 1.4.1.9 | EIO_0503 or EIO_0914 or EIO_1187 or EIO_1890 or EIO_2209 | -
MNXR7251_i: L-arogenate:NAD+ oxidoreductase | NADH(2-) + CO(2) + L-tyrosine zwitterion <-> L-arogenate(1-) + NAD(+) | intracellular | 1.3.1.43, 1.3.1.79 | EIO_0915 or MetaCyc_GHQW_915_MONOMER | -
MNXR56274_i: shikimate:NAD+ 3-oxidoreductase | H(+) + NADH(2-) + 3-Dehydroshikimate <-> shikimate + NAD(+) | intracellular | 1.1.1.-, 1.1.1.25, 1.1.1.282 | EIO_0027 or EIO_2756 | -
MNXR5878_i: L-quinate:NAD+ 3-oxidoreductase | H(+) + NADH(2-) + (-)-3-dehydroquinate <-> (-)-quinate + NAD(+) | intracellular | 1.1.1.24, 1.1.1.282 | MetaCyc_GHQW_27_MONOMER | -
MNXR4842_i: ATP:shikimate 3-phosphotransferase | H(+) + 3-phosphoshikimate + ADP <-> ATP + shikimate | intracellular | 2.7.1.71 | EIO_1081 or MetaCyc_GHQW_1081_MONOMER | -
MNXR59365_i: Shikimate:pyrroloquinoline-quinone 3-oxidoreductase | 3-Dehydroshikimate + pyrroloquinoline quinol(3-) <-> pyrroloquinoline quinone + shikimate | intracellular | 1.1.5.8, 1.1.99.25 | EIO_0027 or EIO_2756 | -
MNXR10200_i: L-Phenylalanine:oxygen oxidoreductase (deaminating) | H2O + dioxygen + L-phenylalanine <-> NH4(+) + keto-phenylpyruvate + hydrogen peroxide | intracellular | 1.4.3.2 | EIO_0503 or EIO_0914 or EIO_1187 or EIO_1890 or EIO_2209 | -
MNXR14134_i: L-Tyrosine:oxygen oxidoreductase (deaminating) | H(+) + H2O + dioxygen + L-tyrosine zwitterion <-> H(+) + NH4(+) + 3-(4-hydroxyphenyl)pyruvate + hydrogen peroxide | intracellular | 1.4.3.2 | EIO_0503 or EIO_0914 or EIO_1187 or EIO_1890 or EIO_2209 | -
MNXR18726_i: L-tyrosine:pyruvate aminotransferase | pyruvate + L-tyrosine zwitterion <-> 3-(4-hydroxyphenyl)pyruvate + L-alanine zwitterion | intracellular | 2.6.1.58 | EIO_0503 or EIO_0914 or EIO_1187 or EIO_1890 or EIO_2209 | -
MNXR8072_i: L-phenylalanine:pyruvate aminotransferase | pyruvate + L-phenylalanine <-> keto-phenylpyruvate + L-alanine zwitterion | intracellular | 2.6.1.58 | EIO_0503 or EIO_0914 or EIO_1187 or EIO_1890 or EIO_2209 | -
MNXR5140_i: L-serine hydro-lyase (adding indole; L-tryptophan-forming) | H2O + L-tryptophan zwitterion <-> indole + L-serine | intracellular | 4.2.1.122, 4.2.1.20 | EIO_0728 or EIO_0732 or MetaCyc_GHQW_728_MONOMER | -
MNXR1486_i: Phosphoenolpyruvate:D-erythrose-4-phosphate C-(1-carboxyvinyl)transferase (phosphate hydrolysing, 2-carboxy-2-oxoethyl-forming) | H2O + D-erythrose 4-phosphate(2-) + phosphoenolpyruvate <-> 7-phospho-2-dehydro-3-deoxy-D-arabino-heptonate + phosphate | intracellular | 2.5.1.54, 4.1.2.15 | EIO_1354 or MetaCyc_GHQW_1354_MONOMER | -
MNXR1594_i: 2-Dehydro-3-deoxy-D-arabino-heptonate 7-phosphate phosphate-lyase (cyclyzing) | (-)-3-dehydroquinate + phosphate <-> 7-phospho-2-dehydro-3-deoxy-D-arabino-heptonate | intracellular | 4.2.3.4, 4.6.1.3 | EIO_1082 or EIO_3030 or MetaCyc_GHQW_3029_MONOMER or MetaCyc_GHQW_1082_MONOMER | -
MNXR55047_i: N-(5-Phospho-D-ribosyl)anthranilate:pyrophosphate phosphoribosyl-transferase | anthranilate + 5-phosphoribosyl diphosphate <-> diphosphate(3-) + N-(5-phosphonato-beta-D-ribosyl)anthranilate | intracellular | 2.4.2.18 | EIO_1102 or MetaCyc_GHQW_1102_MONOMER or MetaCyc_GHQW_1103_MONOMER | -
MNXR4422_i: N-(5-Phospho-beta-D-ribosyl)anthranilate ketol-isomerase | N-(5-phosphonato-beta-D-ribosyl)anthranilate <-> 1-(2-carboxylatophenylamino)-1-deoxy-D-ribulose 5-phosphate(3-) | intracellular | 5.3.1.24 | EIO_0726 or MetaCyc_GHQW_726_MONOMER | -
MNXR55233_i: 3-Dehydroquinate hydro-lyase | H2O + 3-Dehydroshikimate <-> (-)-3-dehydroquinate | intracellular | 4.2.1.10 | EIO_0032 or EIO_0552 or MetaCyc_GHQW_32_MONOMER or MetaCyc_GHQW_552_MONOMER | -

Genes: EIO_0728, EIO_0732, MetaCyc_GHQW_728_MONOMER, EIO_1187, EIO_1890, EIO_0914, EIO_2209, EIO_0503, MetaCyc_GHQW_1108_MONOMER, MetaCyc_GHQW_1187_MONOMER, MetaCyc_GHQW_1890_MONOMER, MetaCyc_GHQW_503_MONOMER, MetaCyc_GHQW_1794_MONOMER, EIO_1354, MetaCyc_GHQW_1354_MONOMER, EIO_2835, MetaCyc_GHQW_2834_MONOMER, MetaCyc_GHQW_732_MONOMER, EIO_1100, MetaCyc_GHQW_1100_MONOMER, EIO_0726, MetaCyc_GHQW_726_MONOMER, EIO_1102, MetaCyc_GHQW_1102_MONOMER, MetaCyc_GHQW_1103_MONOMER, EIO_1103, EIO_1106, MetaCyc_GHQW_1106_MONOMER, EIO_0086, MetaCyc_GHQW_86_MONOMER, EIO_0897, MetaCyc_GHQW_897_MONOMER, EIO_0915, MetaCyc_GHQW_915_MONOMER, EIO_0544, MetaCyc_GHQW_544_MONOMER, EIO_1081, MetaCyc_GHQW_1081_MONOMER, EIO_0027, EIO_2756, MetaCyc_GHQW_2755_MONOMER, MetaCyc_GHQW_27_MONOMER, EIO_0032, EIO_0552, MetaCyc_GHQW_32_MONOMER, MetaCyc_GHQW_552_MONOMER, EIO_1082, EIO_3030, MetaCyc_GHQW_3029_MONOMER, MetaCyc_GHQW_1082_MONOMER